# Cardiolipin Biosynthesis CL(15:1(11Z)/15:1(9Z)/16:1(9Z)/20:1(13Z)) (SMP0011111, PW011969)

Organism: Saccharomyces cerevisiae
Category: Metabolite Pathway / Metabolic

## Description
The biosynthesis of cardiolipin (CL) begins in the endoplasmic reticulum. Glycerone phosphate interacts with an NADPH resulting in the release of NADP and glycerol 3-phosphate. Glycerol 3-phosphate reacts with glycerol-3-phosphate O-acyltransferase resulting in the release of 1-acyl-sn-glycerol 3-phosphate (lysophosphatidic acid or LysoPA). The resulting compound reacts with an acyl-CoA via lysophosphatidate acyltransferase, resulting in the release of a phosphatidic acid (PA or 1,2-diacyl-sn-glycerol 3-phosphate). Phosphatidic acid is transported to the mitochondrial outer membrane. Once in, it gets transported into the mitochondrial inner membrane. The phosphatidic acid reacts with cytidine triphosphate through a phosphatidate cytidyltransferase resulting in the release of a CDP-diacylglycerol (CDP-DG). The resulting compound reacts with a glycerol 3-phosphate through a CDP-diacylglycerol-glycerol-3-phosphate 3-phosphatidyltransferase resulting in the release of cytidine monophosphate and phosphatidylglycerophosphate (PGP). PGP reacts with phosphatidylglycerophosphatase GEP4 resulting in the release of phosphatidylglycerol (PG). PG reacts with a CDP-DG through a cardiolipin synthase resulting in the release of CL and cytidine monophosphate. Cardiolipin remodelling begins with the removal of an acyl chain to form 1-monolysocardiolipin (1-MLCL) via the lipase Cld1p. This is followed by the enzyme Taz1p transferring an acyl chain from a phospholipid (e.g. phosphatidylcholine) to reform cardiolipin.

## Reactions
1. Hydrogen Ion + Glycerone phosphate + NADPH => NADP + Glycerol 3-phosphate
2. (2E)-Hexadecenoyl-CoA + Glycerol 3-phosphate => Coenzyme A + 1-palmitoylglycerol 3-phosphate; catalyst: Glycerol-3-phosphate O-acyltransferase (GPT2, SCT1)
3. Palmityl-CoA + 1-palmitoylglycerol 3-phosphate => Coenzyme A + PA(15:1(11Z)/15:1(9Z)); catalyst: oleoyl-CoA: lysophosphatidate acyltransferase (LOA1, ALE1, TGL4, SLC1, TGL5)
4. Transport: PA(15:1(11Z)/15:1(9Z)) [Endoplasmic Reticulum] => PA(15:1(11Z)/15:1(9Z)) [Mitochondrial Outer Membrane]; transporter: ERMES COMPLEX (MMM1, MDM12, MDM10, MDM34)
5. Transport: PA(15:1(11Z)/15:1(9Z)) [Mitochondrial Outer Membrane] => PA(15:1(11Z)/15:1(9Z)) [Inner Membrane]; transporter: Ups1/Mdm35p heterodimer (UPS1, MDM35)
6. Cytidine triphosphate + PA(15:1(11Z)/15:1(9Z)) + Hydrogen Ion => CDP-DG(15:1(11Z)/15:1(9Z)) + Pyrophosphate; catalyst: Phosphatidate cytidylyltransferase (CDS1, TAM41); EC 2.7.7.41
7. CDP-DG(15:1(11Z)/15:1(9Z)) + Glycerol 3-phosphate => Cytidine monophosphate + Hydrogen Ion + PGP(15:1(11Z)/15:1(9Z)); catalyst: CDP-diacylglycerol--glycerol-3-phosphate 3-phosphatidyltransferase (PGS1); EC 2.7.8.5
8. Water + PGP(15:1(11Z)/15:1(9Z)) => PG(15:1(11Z)/15:1(9Z)) + Phosphate; catalyst: Phosphatidylglycerophosphatase GEP4, mitochondrial (GEP4); EC 3.1.3.27
9. PG(15:1(11Z)/15:1(9Z)) + CDP-DG(16:1(9Z)/20:1(13Z)) => Cytidine monophosphate + Hydrogen Ion + CL(15:1(11Z)/15:1(9Z)/16:1(9Z)/20:1(13Z)); catalyst: Cardiolipin synthase (CMP-forming) (CRD1); EC 2.7.8.41
10. CL(15:1(11Z)/15:1(9Z)/16:1(9Z)/20:1(13Z)) => CL(15:1(11Z)/15:1(9Z)/16:1(9Z)/20:1(13Z)) (the change is not specified)
11. CL(15:1(11Z)/15:1(9Z)/16:1(9Z)/20:1(13Z)) => 1-MLCL(0:0/16:0/16:0/16:0); catalyst: lipase Cldp1 (CENPK1137D_3078)
12. 1-MLCL(0:0/16:0/16:0/16:0) => 2-MLCL(16:0/16:0/16:0/0:0)
13. 2-MLCL(16:0/16:0/16:0/0:0) => 2-MLCL(16:0/16:0/16:0/0:0) (the change is not specified)
14. 2-MLCL(16:0/16:0/16:0/0:0) => CL(15:1(11Z)/15:1(9Z)/16:1(9Z)/20:1(13Z)); catalyst: transacylase Taz1p (CENPK1137D_1833)

## Proteins
Glycerol-3-phosphate O-acyltransferase 2 (GPT2, P36148); Glycerol-3-phosphate O-acyltransferase 1 (SCT1, P32784); acyl-CoA:lyso-phospholipid acyltransferase (ALE1, Q08548); Probable 1-acyl-sn-glycerol-3-phosphate acyltransferase (SLC1, P33333); Lipase 4 (TGL4, P36165); Lysophosphatidic acid:oleoyl-CoA acyltransferase 1 (LOA1, Q06508); Lipase 5 (TGL5, Q12043); CDP-diacylglycerol--glycerol-3-phosphate 3-phosphatidyltransferase (PGS1, P25578); Phosphatidate cytidylyltransferase, mitochondrial (TAM41, P53230); Phosphatidylglycerophosphatase GEP4, mitochondrial (GEP4, P38812); Protein UPS1, mitochondrial (UPS1, Q05776); Mitochondrial distribution and morphology protein 34 (MDM34, P53083); Phosphatidate cytidylyltransferase (CDS1, P38221); Mitochondrial distribution and morphology protein 35 (MDM35, O60200); Maintenance of mitochondrial morphology protein 1 (MMM1, P41800); Mitochondrial distribution and morphology protein 10 (MDM10, P18409); Mitochondrial distribution and morphology protein 12 (MDM12, Q92328); Cardiolipin synthase (CMP-forming) (CRD1, Q07560); lipase Cldp1 (CENPK1137D_3078, N1P9W4); transacylase Taz1p (CENPK1137D_1833, N1NWI7)

## Metabolites
(2E)-Hexadecenoyl-CoA; 1-MLCL(0:0/16:0/16:0/16:0); 1-palmitoylglycerol 3-phosphate; 2-MLCL(16:0/16:0/16:0/0:0); CDP-DG(15:1(11Z)/15:1(9Z)); CDP-DG(16:1(9Z)/20:1(13Z)); CL(15:1(11Z)/15:1(9Z)/16:1(9Z)/20:1(13Z)); Coenzyme A; Cytidine monophosphate; Cytidine triphosphate; Glycerol 3-phosphate; Glycerone phosphate; Hydrogen Ion; NADP; NADPH; PA(15:1(11Z)/15:1(9Z)); PG(15:1(11Z)/15:1(9Z)); PGP(15:1(11Z)/15:1(9Z)); Palmityl-CoA; Phosphate; Pyrophosphate; Water

## References
PMID 8196651, PMID 7961476, PMID 15210723, PMID 7476212, PMID 8789261, PMID 9169874, PMID 11544256, PMID 8196765, PMID 24374639, PMID 7608137, PMID 1332308, PMID 8972579, PMID 8203164